Cysteine and methionine metabolism in Blautia obeum
Subsystem of 40520.0 (lanl/friendlyNets), a genome-scale metabolic model of Blautia obeum. It holds 14 reactions and 13 genes.
The model file names no subsystems; reactions are grouped by the subsystem or pathway that their identifiers have in BiGG, VMH, KEGG or MetaCyc, so a group may be only a fragment of its pathway.

1. acetyl-CoA:L-serine O-acetyltransferase, EC 2.3.1.30
   Acetyl-CoA + L-Serine -> CoA + O-Acetyl-L-serine  (cytosol)
   Genes: WP_008705761.1 or WP_070100645.1

2. O3-acetyl-L-serine:hydrogen-sulfide 2-amino-2-carboxyethyltransferase, EC 2.5.1.47, 2.5.1.65
   H2S + O-Acetyl-L-serine -> Acetate + L-Cysteine  (cytosol)
   Genes: WP_055059320.1

3. L-Cysteine:2-oxoglutarate aminotransferase, EC 2.6.1.1, 2.6.1.3
   2-Oxoglutarate + L-Cysteine <-> Mercaptopyruvate + L-Glutamate  (cytosol)
   Genes: WP_055060067.1

4. O-Succinyl-L-homoserine succinate-lyase (adding cysteine), EC 2.5.1.48, 4.2.99.9
   L-Cysteine + O-Succinyl-L-homoserine <-> (2R)-2-azaniumyl-4-{[(2R)-2-azaniumyl-2-carboxylatoethyl]sulfanyl}butanoate + Succinate + H+  (cytosol)
   Genes: WP_044951998.1 or WP_055059960.1 or WP_022380497.1 or WP_055060439.1

5. O-acetyl-L-homoserine acetate-lyase (L-homocysteine forming)
   O-Acetyl-L-homoserine + H2S2O3 + trdrd -> Acetate + H+ + Sulfite + Homocysteine + trdox  (cytosol)
   Genes: WP_044951998.1 or WP_055059960.1 or WP_022380497.1 or WP_055060439.1

6. 5-Methyltetrahydrofolate:L-homocysteine S-methyltransferase, EC 2.1.1.13
   Homocysteine + 5-Methyltetrahydrofolate <-> L-Methionine + Tetrahydrofolate  (cytosol)
   Genes: WP_055059481.1

7. ATP:L-methionine S-adenosyltransferase, EC 2.5.1.6
   H2O + ATP + L-Methionine -> Phosphate + PPi + S-Adenosyl-L-methionine + H+  (cytosol)
   Genes: WP_008707987.1

8. S-Adenosyl-L-homocysteine homocysteinylribohydrolase, EC 3.2.2.9
   H2O + S-Adenosyl-homocysteine <-> Adenine + S-Ribosylhomocysteine  (cytosol)
   Genes: WP_008706966.1

9. Methylthioadenosine methylthioribohydrolase, EC 3.2.2.16, 3.2.2.9
   5-Methylthioadenosine + H2O <-> Adenine + 5-Methylthio-D-ribose  (cytosol)
   Genes: WP_008706966.1 and WP_008706966.1

10. O-acetyl-L-homoserine:hydrogen sulfide S-(3-amino-3-carboxypropyl)transferase, EC 2.5.1.49, 4.2.99.10
   H2S + O-Acetyl-L-homoserine -> Acetate + Homocysteine  (cytosol)
   Genes: WP_044951998.1 or WP_055059960.1 or WP_022380497.1 or WP_055060439.1

11. S-Adenosylmethioninamine:putrescine 3-aminopropyltransferase, EC 2.5.1.16
   S-Adenosylmethioninamine + Putrescine -> H+ + 5-Methylthioadenosine + Spermidine  (cytosol)
   Genes: WP_008708139.1

12. Succinyl-CoA:L-homoserine O-succinyltransferase, EC 2.3.1.46
   Succinyl-CoA + L-Homoserine -> CoA + O-Succinyl-L-homoserine  (cytosol)
   Genes: WP_022381035.1

13. O4-succinyl-L-homoserine:hydrogen sulfide S-(3-amino-3-carboxypropyl)transferase, EC 2.5.1.-, 2.5.1.48
   O-Succinyl-L-homoserine + H2S -> Succinate + Homocysteine  (cytosol)
   Genes: WP_044951998.1 or WP_055059960.1 or WP_022380497.1 or WP_055060439.1

14. S-Adenosyl-L-homocysteine hydrolase, EC 3.3.1.1
   H2O + S-Adenosyl-homocysteine -> Homocysteine + Adenosine  (cytosol)

Genes: WP_008705761.1, WP_070100645.1, WP_008706966.1, WP_055059320.1, WP_044951998.1, WP_055059960.1, WP_022380497.1, WP_055060439.1, WP_008707987.1, WP_055060067.1, WP_055059481.1, WP_008708139.1, WP_022381035.1